Lactobacillus delbrueckii strain Lacto_22L (Tjmoutinho/Lactobacillus): Glycine, serine and threonine metabolism
Organism: Lactobacillus delbrueckii
14 reactions and 13 genes.
The model file names no subsystems; reactions are grouped by the subsystem or pathway that their identifiers have in BiGG, VMH, KEGG or MetaCyc, so a group may be only a fragment of its pathway.

1. ATP:L-aspartate 4-phosphotransferase, EC 2.7.2.4
   ATP + L-Aspartate <=> ADP + 4-Phospho-L-aspartate  (cytosol)
   Genes: 1584_._14_._peg_._1785 or 1584_._14_._peg_._287

2. L-Aspartate-4-semialdehyde:NADP+ oxidoreductase (phosphorylating), EC 1.2.1.11
   NADPH + H+ + 4-Phospho-L-aspartate => NADP + Phosphate + L-Aspartate4-semialdehyde  (cytosol)
   Genes: 1584_._14_._peg_._286 or 1584_._14_._peg_._286

3. L-Homoserine:NAD+ oxidoreductase, EC 1.1.1.3
   NAD + L-Homoserine <=> NADH + H+ + L-Aspartate4-semialdehyde  (cytosol)
   Genes: 1584_._14_._peg_._288 or 1584_._14_._peg_._288

4. L-Homoserine:NADP+ oxidoreductase, EC 1.1.1.3
   NADP + L-Homoserine <=> NADPH + H+ + L-Aspartate4-semialdehyde  (cytosol)
   Genes: 1584_._14_._peg_._288 or 1584_._14_._peg_._288

5. ATP:(R)-glycerate 3-phosphotransferase, EC 2.7.1.31
   ATP + Glycerate <=> ADP + H+ + 3-Phosphoglycerate  (cytosol)
   Genes: 1584_._14_._peg_._1757 or 1584_._14_._peg_._1864

6. 3-Phospho-D-glycerate:NAD+ 2-oxidoreductase, EC 1.1.1.95
   NAD + 3-Phosphoglycerate <=> NADH + H+ + 3-Phosphonooxypyruvate  (cytosol)
   Genes: 1584_._14_._peg_._1579 or 1584_._14_._peg_._1739

7. 3-Phosphoserine:2-oxoglutarate aminotransferase, EC 2.6.1.52
   2-Oxoglutarate + phosphoserine <=> L-Glutamate + 3-Phosphonooxypyruvate  (cytosol)
   Genes: 1584_._14_._peg_._1740

8. ATP:L-homoserine O-phosphotransferase, EC 2.7.1.39
   ATP + L-Homoserine <=> ADP + H+ + O-Phospho-L-homoserine  (cytosol)
   Genes: 1584_._14_._peg_._731

9. O-phospho-L-homoserine phosphate-lyase (adding water;L-threonine-forming), EC 4.2.3.1, 4.2.99.2
   H2O + O-Phospho-L-homoserine => Phosphate + L-Threonine  (cytosol)
   Genes: 1584_._14_._peg_._732

10. rxn12191, EC 1.1.1.-, 1.1.1.1
   NADP + Choline <=> NADPH + H+ + Betaine aldehyde  (cytosol)
   Genes: 1584_._14_._peg_._660

11. choline dehydrogenase, EC 1.1.1.1
   NAD + Choline <=> NADH + H+ + Betaine aldehyde  (cytosol)
   Genes: 1584_._14_._peg_._660

12. S-Adenosyl-L-methionine:glycine N-methyltransferase, EC 2.1.1.156, 2.1.1.162, 2.1.1.20
   S-Adenosyl-homocysteine + H+ + Sarcosine => S-Adenosyl-L-methionine + Glycine  (cytosol)

13. L-Arginine:glycine amidinotransferase, EC 2.1.4.1
   Glycine + L-Arginine <=> Ornithine + Glycocyamine  (cytosol)
   Genes: 1584_._14_._peg_._845

14. 5,10-Methylenetetrahydrofolate:glycine hydroxymethyltransferase, EC 2.1.2.1
   L-Serine + Tetrahydrofolate => H2O + Glycine + 5-10-Methylenetetrahydrofolate  (cytosol)

Genes: 1584_._14_._peg_._1785, 1584_._14_._peg_._287, 1584_._14_._peg_._1757, 1584_._14_._peg_._1864, 1584_._14_._peg_._288, 1584_._14_._peg_._286, 1584_._14_._peg_._731, 1584_._14_._peg_._845, 1584_._14_._peg_._660, 1584_._14_._peg_._732, 1584_._14_._peg_._1579, 1584_._14_._peg_._1739, 1584_._14_._peg_._1740